One subsystem of Gut microbiome atlas model msp_0113, a genome-scale metabolic model of Blautia producta 2 (metagenomic species pangenome msp_0113): 19 reactions.
The model file names no subsystems; reactions are grouped by the subsystem or pathway that their identifiers have in BiGG, VMH, KEGG or MetaCyc, so a group may be only a fragment of its pathway.

1. ATP:D-ribose 5-phosphotransferase, EC 2.7.1.15
   ATP + D-Ribose => ADP + ribose-5-phosphate  (cytosol)

2. ATP:D-ribose-5-phosphate pyrophosphotransferase, EC 2.7.6.1
   ATP + ribose-5-phosphate => AMP + PRPP  (cytosol)

3. D-Ribose-5-phosphate ketol-isomerase, EC 5.3.1.6
   ribose-5-phosphate <=> D-Ribulose5-phosphate  (cytosol)

4. D-Ribulose-5-phosphate 3-epimerase, EC 5.1.3.1
   D-Ribulose5-phosphate <=> D-Xylulose5-phosphate  (cytosol)

5. D-arabino-3-Hexulose 6-phosphate formaldehyde-lyase, EC 4.1.2.-
   Formaldehyde + D-Ribulose5-phosphate => D-arabino-6-Phospho-hex-3-ulose  (cytosol)

6. D-Ribose 1,5-phosphomutase, EC 5.4.2.2, 5.4.2.7
   Ribose 1-phosphate <=> ribose-5-phosphate  (cytosol)

7. beta-D-Glucose:NAD+ 1-oxoreductase, EC 1.1.1.47
   NAD + beta-D-Glucose <=> NADH + H+ + Gluconolactone  (cytosol)

8. beta-D-Glucose:NADP+ 1-oxoreductase, EC 1.1.1.47
   NADP + beta-D-Glucose <=> NADPH + H+ + Gluconolactone  (cytosol)

9. ATP:2-dehydro-3-deoxy-D-gluconate 6-phosphotransferase, EC 2.7.1.45
   ATP + 2-keto-3-deoxygluconate => ADP + 2-Keto-3-deoxy-6-phosphogluconate  (cytosol)

10. D-gluconate:NADP+ oxidoreductase, EC 1.1.1.215
   NADPH + H+ + 2-Dehydro-D-gluconate => NADP + GLCN  (cytosol)

11. ATP:D-Gluconate 6-phosphotransferase, EC 2.7.1.12
   ATP + GLCN => ADP + 6-Phospho-D-gluconate  (cytosol)

12. 6-Phospho-D-glucono-1,5-lactone lactonohydrolase, EC 3.1.1.31
   H2O + 6-phospho-D-glucono-1-5-lactone => H+ + 6-Phospho-D-gluconate  (cytosol)

13. 2-Deoxy-D-ribose 1-phosphate 1,5-phosphomutase, EC 5.4.2.7
   deoxyribose-1-phosphate <=> deoxyribose-5-phosphate  (cytosol)

14. 2-Deoxy-D-ribose-5-phosphate acetaldehyde-lyase, EC 4.1.2.4
   deoxyribose-5-phosphate <=> Acetaldehyde + Glyceraldehyde3-phosphate  (cytosol)

15. Sedoheptulose-7-phosphate:D-glyceraldehyde-3-phosphate, EC 2.2.1.1
   Glyceraldehyde3-phosphate + Sedoheptulose7-phosphate => ribose-5-phosphate + D-Xylulose5-phosphate  (cytosol)

16. Sedoheptulose-7-phosphate:D-glyceraldehyde-3-phosphate, EC 2.2.1.2
   Glyceraldehyde3-phosphate + Sedoheptulose7-phosphate <=> D-fructose-6-phosphate + D-Erythrose4-phosphate  (cytosol)

17. Deoxyribokinase, EC 2.7.1.15
   ADP + deoxyribose-5-phosphate <=> ATP + Thyminose  (cytosol)

18. glyceraldehyde ferredoxin oxidoreductase, EC 1.2.7.5
   H2O + D-Glyceraldehyde + Oxidizedferredoxin <=> H+ + Glycerate + Reducedferredoxin  (cytosol)

19. glycerate kinase, EC 2.7.1.31
   ATP + Glycerate => ADP + 2-Phospho-D-glycerate  (cytosol)

Subsystem: Pentose phosphate pathway